Path2Models BMID000000141508: Ascorbate and aldarate metabolism
Organism: Thermoanaerobacterium thermosaccharolyticum (strain ATCC 7956 / DSM 571 / NCIB 9385 / NCA 3814)
1 reaction and 2 genes.
The model assigns no subsystems; reactions are grouped by the KEGG pathway of their KEGG reaction, so a group may be only a fragment of its pathway. Arrows are two-way because the pipeline did not curate directions.

reaction | equation | compartment | EC | gene rule | PMID
L-ribulose-5-phosphate 4-epimerase | D-xylulose 5-phosphate(2-) <=> L-ribulose 5-phosphate(2-) | intracellular | 5.1.3.4 | TTHE_RS03375 [Tthe_0668] or MetaCyc_GHGH_703_MONOMER | -

Genes: TTHE_RS03375, MetaCyc_GHGH_703_MONOMER